A KEGG organism pathway
Organism: Synechococcus sp. RCC307 (Prokaryotes > Bacteria > Cyanobacteriota > Synechococcus) (part 2 of 3)
Genes are placed on KEGG's reference pathway by orthology. The organism may not use every step.

Reaction sequence 14 (genes listed for only part of it)
Step 6: Glycine <=> L-Serine. 5,10-Methylenetetrahydrofolate + Glycine + H2O <=> Tetrahydrofolate + L-Serine (R00945, EC 2.1.2.1). Catalysed by glycine hydroxymethyltransferase: glyA (SynRCC307_2328).
Step 7: L-Serine + Glyoxylate <=> Hydroxypyruvate + Glycine (R00588, EC 2.6.1.45). Catalysed by alanine-glyoxylate transaminase / serine-glyoxylate transaminase / serine-pyruvate transaminase: spt.
Step 8: Hydroxypyruvate <=> D-Glycerate. Reaction R01388 or R01392. No gene is listed for this step.
Step 9: D-Glycerate <=> 3-Phospho-D-glycerate. ATP + D-Glycerate <=> ADP + 3-Phospho-D-glycerate (R01514, EC 2.7.1.31). Catalysed by D-glycerate 3-kinase: SynRCC307_0485.
Step 10: From the product of step 7: Glycine <=> Ammonia. Glycine + Tetrahydrofolate + NAD+ <=> 5,10-Methylenetetrahydrofolate + Ammonia + CO2 + NADH + H+ (R01221, EC 1.4.1.27). Catalysed by glycine cleavage system P protein (glycine dehydrogenase): gcvP (SynRCC307_2390); dihydrolipoyl dehydrogenase: lpdA (SynRCC307_0615); glycine cleavage system T protein (aminomethyltransferase): gcvT (SynRCC307_2437); glycine cleavage system H protein: gcvH (SynRCC307_2391).

Reaction sequence 15 (genes listed for only part of it)
Step 1: Phosphoenolpyruvate + D-Erythrose 4-phosphate <=> 2-Dehydro-3-deoxy-D-arabino-heptonate 7-phosphate. Phosphoenolpyruvate + D-Erythrose 4-phosphate + H2O <=> 2-Dehydro-3-deoxy-D-arabino-heptonate 7-phosphate + Orthophosphate (R01826, EC 2.5.1.54). Catalysed by 3-deoxy-7-phosphoheptulonate synthase: aroF (SynRCC307_2507).
Step 2: 2-Dehydro-3-deoxy-D-arabino-heptonate 7-phosphate <=> 3-Dehydroquinate. 2-Dehydro-3-deoxy-D-arabino-heptonate 7-phosphate <=> 3-Dehydroquinate + Orthophosphate (R03083, EC 4.2.3.4). Catalysed by 3-dehydroquinate synthase: aroB (SynRCC307_1419).
Step 3: 3-Dehydroquinate <=> 3-Dehydroshikimate. 3-Dehydroquinate <=> 3-Dehydroshikimate + H2O (R03084, EC 4.2.1.10). Catalysed by 3-dehydroquinate dehydratase II: aroQ (SynRCC307_0456).
Step 4: 3-Dehydroshikimate <=> Shikimate. Reaction R02413. No gene is listed for this step.
Step 5: Shikimate <=> Shikimate 3-phosphate. ATP + Shikimate <=> ADP + Shikimate 3-phosphate (R02412, EC 2.7.1.71). Catalysed by shikimate kinase: aroK (SynRCC307_0291).
Step 6: Shikimate 3-phosphate <=> 5-O-(1-Carboxyvinyl)-3-phosphoshikimate. Phosphoenolpyruvate + Shikimate 3-phosphate <=> Orthophosphate + 5-O-(1-Carboxyvinyl)-3-phosphoshikimate (R03460, EC 2.5.1.19). Catalysed by 3-phosphoshikimate 1-carboxyvinyltransferase: aroA (SynRCC307_1150).
Step 7: 5-O-(1-Carboxyvinyl)-3-phosphoshikimate <=> Chorismate. 5-O-(1-Carboxyvinyl)-3-phosphoshikimate <=> Chorismate + Orthophosphate (R01714, EC 4.2.3.5). Catalysed by chorismate synthase: aroC (SynRCC307_2190).

Reaction sequence 16
Step 1: Chorismate <=> Anthranilate. Chorismate + Ammonia <=> Anthranilate + Pyruvate + H2O (R00985, EC 4.1.3.27). Catalysed by anthranilate synthase component I: trpE (SynRCC307_2088). Alternatively: Chorismate + L-Glutamine <=> Anthranilate + Pyruvate + L-Glutamate (R00986, EC 4.1.3.27). Catalysed by anthranilate synthase component I: trpE.
Step 2: Anthranilate <=> N-(5-Phospho-D-ribosyl)anthranilate. N-(5-Phospho-D-ribosyl)anthranilate + Diphosphate <=> Anthranilate + 5-Phospho-alpha-D-ribose 1-diphosphate (R01073, EC 2.4.2.18). Catalysed by anthranilate phosphoribosyltransferase: trpD (SynRCC307_1332).
Step 3: N-(5-Phospho-D-ribosyl)anthranilate <=> 1-(2-Carboxyphenylamino)-1-deoxy-D-ribulose 5-phosphate (R03509, EC 5.3.1.24). Catalysed by phosphoribosylanthranilate isomerase: trpF (SynRCC307_1580).
Step 4: 1-(2-Carboxyphenylamino)-1-deoxy-D-ribulose 5-phosphate <=> Indoleglycerol phosphate. 1-(2-Carboxyphenylamino)-1-deoxy-D-ribulose 5-phosphate <=> Indoleglycerol phosphate + CO2 + H2O (R03508, EC 4.1.1.48). Catalysed by indole-3-glycerol phosphate synthase: trpC (SynRCC307_0616).
Step 5: Indoleglycerol phosphate <=> L-Tryptophan. L-Serine + Indoleglycerol phosphate <=> L-Tryptophan + D-Glyceraldehyde 3-phosphate + H2O (R02722, EC 4.2.1.20). Catalysed by tryptophan synthase alpha chain: trpA (SynRCC307_1600); tryptophan synthase beta chain: trpB (SynRCC307_2271).

Reaction sequence 17 (genes listed for only part of it)
Step 1: Ammonia <=> L-Glutamine. ATP + L-Glutamate + Ammonia <=> ADP + Orthophosphate + L-Glutamine (R00253, EC 6.3.1.2). Catalysed by glutamine synthetase: glnA (SynRCC307_1296).
Step 2: L-Glutamine <=> Carbamoyl phosphate. 2 ATP + L-Glutamine + HCO3- + H2O <=> 2 ADP + Orthophosphate + L-Glutamate + Carbamoyl phosphate (R00575, EC 6.3.5.5). Catalysed by carbamoyl-phosphate synthase large subunit: carB (SynRCC307_0980); carbamoyl-phosphate synthase small subunit: carA (SynRCC307_1331).
Step 3: Carbamoyl phosphate <=> L-Citrulline. Carbamoyl phosphate + L-Ornithine <=> Orthophosphate + L-Citrulline (R01398, EC 2.1.3.3). Catalysed by ornithine carbamoyltransferase: argF (SynRCC307_1755).
Step 4: L-Citrulline <=> N-(L-Arginino)succinate. ATP + L-Citrulline + L-Aspartate <=> AMP + Diphosphate + N-(L-Arginino)succinate (R01954, EC 6.3.4.5). Catalysed by argininosuccinate synthase: argG (SynRCC307_2522).
Step 5: N-(L-Arginino)succinate <=> L-Arginine. N-(L-Arginino)succinate <=> Fumarate + L-Arginine (R01086, EC 4.3.2.1). Catalysed by argininosuccinate lyase: argH (SynRCC307_0013).
Step 6: L-Arginine <=> CO2 + Ammonia. Reaction R13308. No gene is listed for this step.

Reaction sequence 18 (genes listed for only part of it)
Step 1: L-Valine <=> 3-Methyl-2-oxobutanoic acid. Reaction R01214 (ilvE), as in step 5 of reaction sequence 2.
Step 2: 3-Methyl-2-oxobutanoic acid <=> 2-Dehydropantoate. 5,10-Methylenetetrahydrofolate + 3-Methyl-2-oxobutanoic acid + H2O <=> Tetrahydrofolate + 2-Dehydropantoate (R01226, EC 2.1.2.11). Catalysed by 3-methyl-2-oxobutanoate hydroxymethyltransferase: panB (SynRCC307_0599).
Step 3: 2-Dehydropantoate <=> (R)-Pantoate. Reaction R02472. No gene is listed for this step.
Step 4: New starting compound: L-Aspartate <=> beta-Alanine. L-Aspartate <=> beta-Alanine + CO2 (R00489, EC 4.1.1.15). Catalysed by glutamate decarboxylase: gadA (SynRCC307_1544).
Step 5: (R)-Pantoate + beta-Alanine <=> Pantothenate. ATP + (R)-Pantoate + beta-Alanine <=> AMP + Diphosphate + Pantothenate (R02473, EC 6.3.2.1). Catalysed by pantoate ligase / CMP/dCMP kinase: SynRCC307_2069.

Reaction sequence 19 (genes listed for only part of it)
Step 1: D-Glucose 1-phosphate <=> ADP-glucose. ATP + D-Glucose 1-phosphate <=> Diphosphate + ADP-glucose (R00948, EC 2.7.7.27). Catalysed by glucose-1-phosphate adenylyltransferase: glgC (SynRCC307_1253).
Step 2: ADP-glucose <=> Amylose. ADP-glucose + Amylose <=> ADP + Amylose (R02421, EC 2.4.1.21). Catalysed by starch synthase: glgA (SynRCC307_1144).
Step 3: Amylose <=> Starch (R02110, EC 2.4.1.18). Catalysed by 1,4-alpha-glucan branching enzyme: SynRCC307_0920; 1,4-alpha-glucan branching enzyme: SynRCC307_0745.
Step 4: Starch <=> Maltodextrin. Starch + n H2O <=> (n+1) Maltodextrin (R11261, EC 3.2.1.68). Catalysed by isoamylase: SynRCC307_0479.
Step 5: Maltodextrin <=> 1-alpha-D-[(1->4)-alpha-D-Glucosyl](n-1)-alpha-D-glucopyranoside. Reaction R01824. No gene is listed for this step.
Step 6: 1-alpha-D-[(1->4)-alpha-D-Glucosyl](n-1)-alpha-D-glucopyranoside <=> alpha,alpha-Trehalose. Reaction R11256. No gene is listed for this step.

Reaction sequence 20
Step 1: Chorismate <=> Prephenate (R01715, EC 5.4.99.5). Catalysed by chorismate mutase: aroH (SynRCC307_0643).
Step 2: Prephenate <=> Phenylpyruvate. Prephenate <=> Phenylpyruvate + H2O + CO2 (R01373, EC 4.2.1.51). Catalysed by prephenate dehydratase: pheA (SynRCC307_2174).
Step 3: Phenylpyruvate <=> L-Phenylalanine. L-Phenylalanine + 2-Oxoglutarate <=> Phenylpyruvate + L-Glutamate (R00694, EC 2.6.1.1, 2.6.1.9). Catalysed by aspartate aminotransferase: aspC (SynRCC307_1458); histidinol-phosphate aminotransferase: hisC.

Reaction sequence 21
Step 1: Dimethylallyl diphosphate + Isopentenyl diphosphate <=> Geranyl diphosphate. Dimethylallyl diphosphate + Isopentenyl diphosphate <=> Diphosphate + Geranyl diphosphate (R01658, EC 2.5.1.1). Catalysed by geranylgeranyl diphosphate synthase, type II: crtE (SynRCC307_0751).
Step 2: Geranyl diphosphate + Isopentenyl diphosphate <=> trans,trans-Farnesyl diphosphate. Geranyl diphosphate + Isopentenyl diphosphate <=> Diphosphate + trans,trans-Farnesyl diphosphate (R02003, EC 2.5.1.10). Catalysed by geranylgeranyl diphosphate synthase, type II: crtE.
Step 3: trans,trans-Farnesyl diphosphate + Isopentenyl diphosphate <=> Geranylgeranyl diphosphate. trans,trans-Farnesyl diphosphate + Isopentenyl diphosphate <=> Diphosphate + Geranylgeranyl diphosphate (R02061, EC 2.5.1.29). Catalysed by geranylgeranyl diphosphate synthase, type II: crtE.

Further reactions
  2-Methyl-6-phytylquinol <=> 2,3-Dimethyl-5-phytylquinol. 2-Methyl-6-phytylquinol + S-Adenosyl-L-methionine <=> 2,3-Dimethyl-5-phytylquinol + S-Adenosyl-L-homocysteine (R07501, EC 2.1.1.295). Catalysed by MPBQ/MSBQ methyltransferase: SynRCC307_2173.
  6-Geranylgeranyl-2-methylbenzene-1,4-diol <=> 6-Geranylgeranyl-2,3-dimethylbenzene-1,4-diol. S-Adenosyl-L-methionine + 6-Geranylgeranyl-2-methylbenzene-1,4-diol <=> S-Adenosyl-L-homocysteine + 6-Geranylgeranyl-2,3-dimethylbenzene-1,4-diol (R10710, EC 2.1.1.295). Catalysed by MPBQ/MSBQ methyltransferase: SynRCC307_2173.
  trans-Anhydromevalonate 5-phosphate <=> Isopentenyl phosphate. trans-Anhydromevalonate 5-phosphate <=> Isopentenyl phosphate + CO2 (R12895, EC 4.1.1.126). Catalysed by flavin prenyltransferase: SynRCC307_1479.
  Chorismate <=> 4-Hydroxybenzoate. 4-Hydroxybenzoate + Pyruvate <=> Chorismate (R01302, EC 4.1.3.40). Catalysed by chorismate lyase: SynRCC307_2401.
  4-Hydroxybenzoate + all-trans-Polyprenyl diphosphate <=> 4-Hydroxy-3-polyprenylbenzoate. all-trans-Polyprenyl diphosphate + 4-Hydroxybenzoate <=> 4-Hydroxy-3-polyprenylbenzoate + Diphosphate (R05000, EC 2.5.1.39). Catalysed by 4-hydroxybenzoate polyprenyltransferase: ubiA (SynRCC307_0686).
  4-Hydroxy-3-polyprenylbenzoate <=> 2-Polyprenylphenol. 2-Polyprenylphenol + CO2 <=> 4-Hydroxy-3-polyprenylbenzoate (R04985, EC 4.1.1.98). Catalysed by 4-hydroxy-3-polyprenylbenzoate decarboxylase: ubiD (SynRCC307_1154); flavin prenyltransferase: SynRCC307_1479.
  2-Polyprenyl-6-methoxyphenol <=> 2-Methoxy-6-all-trans-polyprenyl-1,4-benzoquinol. 2-Polyprenyl-6-methoxyphenol + Oxygen <=> 2-Methoxy-6-all-trans-polyprenyl-1,4-benzoquinol + H2O (R12658, EC 1.14.13.-). Catalysed by 2-octaprenyl-6-methoxyphenol hydroxylase: ubiH (SynRCC307_0968).
  D-Fructose 6-phosphate <=> D-Mannose 6-phosphate. D-Mannose 6-phosphate <=> D-Fructose 6-phosphate (R00772, EC 5.3.1.8). Catalysed by mannose-6-phosphate isomerase: SynRCC307_1559; mannose-1-phosphate guanylyltransferase / mannose-6-phosphate isomerase: manC (SynRCC307_0649).
  D-Mannose 1-phosphate <=> GDP-mannose. GTP + D-Mannose 1-phosphate <=> Diphosphate + GDP-mannose (R00885, EC 2.7.7.13). Catalysed by mannose-1-phosphate guanylyltransferase / mannose-6-phosphate isomerase: manC.
  Uroporphyrinogen III <=> Precorrin 2. 2 S-Adenosyl-L-methionine + Uroporphyrinogen III <=> 2 S-Adenosyl-L-homocysteine + Precorrin 2 (R03194, EC 2.1.1.107). Catalysed by uroporphyrin-III C-methyltransferase: cobA (SynRCC307_2479).
  Anthraniloyl-CoA <=> 2-Methylquinolin-4-ol. Anthraniloyl-CoA + 2 Malonyl-CoA <=> 2-Methylquinolin-4-ol + 3 CO2 + 3 CoA (R12049, EC 2.3.1.-). Catalysed by acyl carrier protein: acpP (SynRCC307_0132).
  Indoleglycerol phosphate <=> Indole. Indoleglycerol phosphate <=> Indole + D-Glyceraldehyde 3-phosphate (R02340, EC 4.2.1.20). Catalysed by tryptophan synthase alpha chain: trpA; tryptophan synthase beta chain: trpB.
  L-Methionine <=> S-Adenosyl-L-methionine. Orthophosphate + Diphosphate + S-Adenosyl-L-methionine <=> ATP + L-Methionine + H2O (R00177, EC 2.5.1.6). Catalysed by S-adenosylmethionine synthetase: metK (SynRCC307_0413).
  Acetyl-CoA + Oxaloacetate <=> Citrate. Citrate + CoA <=> Acetyl-CoA + H2O + Oxaloacetate (R00351, EC 2.3.3.5). Catalysed by 2-methylcitrate synthase: gltA (SynRCC307_2276).
  Citrate <=> cis-Aconitate. Citrate <=> cis-Aconitate + H2O (R01325, EC 4.2.1.3). Catalysed by aconitate hydratase 2 / 2-methylisocitrate dehydratase: acnB (SynRCC307_2508).
  cis-Aconitate <=> Isocitrate. Isocitrate <=> cis-Aconitate + H2O (R01900, EC 4.2.1.3). Catalysed by aconitate hydratase 2 / 2-methylisocitrate dehydratase: acnB.
  delta-Carotene <=> alpha-Carotene (R06962, EC 5.5.1.19). Catalysed by lycopene beta-cyclase: crtL.
  beta-Carotene <=> Echinenone. beta-Carotene + 2 Reduced acceptor + 2 Oxygen <=> Echinenone + 2 Acceptor + 3 H2O (R05345, EC 1.14.99.63). Catalysed by beta-carotene/zeaxanthin 4-ketolase: SynRCC307_1993.
  Echinenone <=> Canthaxanthin. Echinenone + 2 Reduced acceptor + 2 Oxygen <=> Canthaxanthin + 2 Acceptor + 3 H2O (R07563, EC 1.14.99.63). Catalysed by beta-carotene/zeaxanthin 4-ketolase: SynRCC307_1993.
  L-Arogenate <=> L-Tyrosine. L-Arogenate + NADP+ <=> L-Tyrosine + CO2 + NADPH + H+ (R00733, EC 1.3.1.78). Catalysed by arogenate dehydrogenase (NADP+): tyrA (SynRCC307_2107).
  L-Arogenate <=> L-Phenylalanine. L-Arogenate <=> L-Phenylalanine + H2O + CO2 (R00691, EC 4.2.1.51). Catalysed by prephenate dehydratase: pheA.
  2-Methyl-6-solanyl-1,4-benzoquinol <=> Plastoquinol-9. S-Adenosyl-L-methionine + 2-Methyl-6-solanyl-1,4-benzoquinol <=> S-Adenosyl-L-homocysteine + Plastoquinol-9 (R10709, EC 2.1.1.295). Catalysed by MPBQ/MSBQ methyltransferase: SynRCC307_2173.
  L-Histidine => Hercynine. L-Histidine + 3 S-Adenosyl-L-methionine + H+ <=> Hercynine + 3 S-Adenosyl-L-homocysteine (R01169, EC 2.1.1.44). Catalysed by L-histidine Nalpha-methyltransferase: SynRCC307_0119.
  trans,trans-Farnesyl diphosphate <=> di-trans,poly-cis-Undecaprenyl diphosphate. trans,trans-Farnesyl diphosphate + 8 Isopentenyl diphosphate <=> di-trans,poly-cis-Undecaprenyl diphosphate + 8 Diphosphate (R06447, EC 2.5.1.31). Catalysed by undecaprenyl diphosphate synthase: uppS (SynRCC307_0792).
  Acyl-carrier protein + Malonyl-CoA <=> Malonyl-[acyl-carrier protein]. Malonyl-CoA + Acyl-carrier protein <=> CoA + Malonyl-[acyl-carrier protein] (R01626, EC 2.3.1.39). Catalysed by [acyl-carrier-protein] S-malonyltransferase: fabD (SynRCC307_0247).
  Acetyl-CoA <=> Malonyl-CoA. ATP + Acetyl-CoA + HCO3- <=> ADP + Orthophosphate + Malonyl-CoA (R00742, EC 6.4.1.2). Catalysed by acetyl-CoA carboxylase, biotin carboxylase subunit: accC (SynRCC307_0341); acetyl-CoA carboxylase carboxyl transferase subunit alpha: accA (SynRCC307_1584); acetyl-CoA carboxylase carboxyl transferase subunit beta: accD (SynRCC307_0993); acetyl-CoA carboxylase biotin carboxyl carrier protein: accB (SynRCC307_0032).
  Acetaldehyde <=> Acetate. Acetaldehyde + NAD+ + H2O <=> Acetate + NADH + H+ (R00710, EC 1.2.1.3). Catalysed by aldehyde dehydrogenase (NAD+): SynRCC307_0455.
  Acetate <=> Acetyl-CoA. ATP + Acetate + CoA <=> AMP + Diphosphate + Acetyl-CoA (R00235, EC 6.2.1.1). Catalysed by acetyl-CoA synthetase: acsA (SynRCC307_1345).
  cis-beta-D-Glucosyl-2-hydroxycinnamate <=> cis-2-Hydroxycinnamate. cis-beta-D-Glucosyl-2-hydroxycinnamate + H2O <=> cis-2-Hydroxycinnamate + D-Glucose (R04998, EC 3.2.1.21). Catalysed by beta-glucosidase: Beta-glycosidase of family GH3 (SynRCC307_0280).
  Malonyl-CoA <=> Dodecanoyl-[acyl-carrier protein]. Malonyl-CoA + Acetyl-CoA <=> Dodecanoyl-[acyl-carrier protein] (R11671). Catalysed by 3-oxoacyl-[acyl-carrier protein] reductase: fabG (SynRCC307_0681); enoyl-[acyl-carrier protein] reductase I: fabI (SynRCC307_2289); [acyl-carrier-protein] S-malonyltransferase: fabD.
  L-Aspartate <=> Oxaloacetate. L-Aspartate + 2-Oxoglutarate <=> Oxaloacetate + L-Glutamate (R00355, EC 2.6.1.1). Catalysed by aspartate aminotransferase: aspC.
  Pyruvate <=> Phosphoenolpyruvate. ATP + Pyruvate <=> ADP + Phosphoenolpyruvate (R00200, EC 2.7.1.40). Catalysed by pyruvate kinase: pykF (SynRCC307_1399).
  Pyruvate <=> Acetyl-CoA. Pyruvate + CoA + NAD+ <=> Acetyl-CoA + CO2 + NADH + H+ (R00209, EC 1.2.1.104). Catalysed by pyruvate dehydrogenase E1 component subunit alpha: pdhA (SynRCC307_1706); pyruvate dehydrogenase E1 component subunit beta: pdhB (SynRCC307_1312); dihydrolipoyl dehydrogenase: lpdA; pyruvate dehydrogenase E2 component (dihydrolipoyllysine-residue acetyltransferase): pdhC (SynRCC307_1794).
  4-Coumarate <=> 4-Hydroxystyrene. 4-Coumarate <=> 4-Hydroxystyrene + CO2 (R02952, EC 4.1.1.102). Catalysed by flavin prenyltransferase: SynRCC307_1479.
  Sinapyl alcohol <=> Syringyl lignin (R03919, EC 1.11.1.21). Catalysed by catalase-peroxidase: katG (SynRCC307_1434).
  L-Tyrosine <=> 3-(4-Hydroxyphenyl)pyruvate. L-Tyrosine + 2-Oxoglutarate <=> 3-(4-Hydroxyphenyl)pyruvate + L-Glutamate (R00734, EC 2.6.1.1, 2.6.1.9). Catalysed by aspartate aminotransferase: aspC; histidinol-phosphate aminotransferase: hisC.
  Coniferyl alcohol <=> Guaiacyl lignin (R02596, EC 1.11.1.21). Catalysed by catalase-peroxidase: katG.
  4-Coumaryl alcohol <=> p-Hydroxyphenyl lignin (R04007, EC 1.11.1.21). Catalysed by catalase-peroxidase: katG.
  Geranylgeranyl diphosphate <=> Phytyl diphosphate. Geranylgeranyl diphosphate + 3 H+ + 3 NADPH <=> Phytyl diphosphate + 3 NADP+ (R02063, EC 1.3.1.83). Catalysed by geranylgeranyl diphosphate/geranylgeranyl-bacteriochlorophyllide a reductase: chlP (SynRCC307_1267).
  Geranylgeranyl diphosphate <=> all-trans-Nonaprenyl diphosphate. Geranylgeranyl diphosphate + 5 Isopentenyl diphosphate <=> all-trans-Nonaprenyl diphosphate + 5 Diphosphate (R09251, EC 2.5.1.85). Catalysed by all-trans-nonaprenyl-diphosphate synthase: preA (SynRCC307_1159).
  all-trans-Neurosporene <=> beta-Zeacarotene (R04801, EC 5.5.1.19). Catalysed by lycopene beta-cyclase: crtL.
  Dimethylallyl diphosphate <=> tRNA containing 6-isopentenyladenosine. Dimethylallyl diphosphate + tRNA adenine <=> Diphosphate + tRNA containing 6-isopentenyladenosine (R01122, EC 2.5.1.75). Catalysed by tRNA dimethylallyltransferase: miaA (SynRCC307_0091).
  Dimethylallyl diphosphate <=> 1-Hydroxy-2-methyl-2-butenyl 4-diphosphate. Dimethylallyl diphosphate + 2 Oxidized ferredoxin + H2O <=> 1-Hydroxy-2-methyl-2-butenyl 4-diphosphate + 2 Reduced ferredoxin + 2 H+ (R08210, EC 1.17.7.4). Catalysed by 4-hydroxy-3-methylbut-2-en-1-yl diphosphate reductase: lytB_4.
  (S)-2-Acetolactate <=> (R)-Acetoin. (S)-2-Acetolactate <=> (R)-Acetoin + CO2 (R02948, EC 4.1.1.5). Catalysed by acetolactate decarboxylase: alsD (SynRCC307_1716).
  L-Valine <=> 3-Methyl-2-oxobutanoic acid. L-Valine + H2O + NAD+ <=> 3-Methyl-2-oxobutanoic acid + Ammonia + NADH + H+ (R01434, EC 1.4.1.9). Catalysed by leucine dehydrogenase: SynRCC307_2295.
  L-Isoleucine <=> (S)-3-Methyl-2-oxopentanoic acid. L-Isoleucine + NAD+ + H2O <=> (S)-3-Methyl-2-oxopentanoic acid + Ammonia + NADH + H+ (R02196, EC 1.4.1.9). Catalysed by leucine dehydrogenase: SynRCC307_2295.
  2-Oxoglutarate <=> Succinyl-CoA. 2-Oxoglutarate + CoA + NAD+ <=> Succinyl-CoA + CO2 + NADH + H+ (R08549, EC 1.2.1.105). Catalysed by dihydrolipoyl dehydrogenase: lpdA.
  L-Glutamate <=> L-Glutamyl 5-phosphate. ATP + L-Glutamate <=> ADP + L-Glutamyl 5-phosphate (R00239, EC 2.7.2.11). Catalysed by glutamate 5-kinase: proB (SynRCC307_0999).
  L-Glutamate <=> N-Acetyl-L-glutamate. Acetyl-CoA + L-Glutamate <=> CoA + N-Acetyl-L-glutamate (R00259, EC 2.3.1.1). Catalysed by glutamate N-acetyltransferase / amino-acid N-acetyltransferase: argJ (SynRCC307_2373).
  N-Acetyl-L-glutamate <=> N-Acetyl-L-glutamate 5-phosphate. ATP + N-Acetyl-L-glutamate <=> ADP + N-Acetyl-L-glutamate 5-phosphate (R02649, EC 2.7.2.8). Catalysed by acetylglutamate kinase: argB (SynRCC307_0886).
  Uroporphyrinogen I <=> Coproporphyrinogen I. Uroporphyrinogen I <=> Coproporphyrinogen I + 4 CO2 (R04972, EC 4.1.1.37). Catalysed by uroporphyrinogen decarboxylase: hemE.
  Protoporphyrin <=> Magnesium protoporphyrin. ATP + Protoporphyrin + Magnesium cation + H2O <=> ADP + Orthophosphate + Magnesium protoporphyrin + 2 H+ (R03877, EC 6.6.1.1). Catalysed by magnesium chelatase subunit H: chlH (SynRCC307_0970); magnesium chelatase subunit D: chlD (SynRCC307_0221); magnesium chelatase subunit I: chlI (SynRCC307_0729).
  Magnesium protoporphyrin <=> Magnesium protoporphyrin monomethyl ester. S-Adenosyl-L-methionine + Magnesium protoporphyrin <=> S-Adenosyl-L-homocysteine + Magnesium protoporphyrin monomethyl ester (R04237, EC 2.1.1.11). Catalysed by magnesium-protoporphyrin O-methyltransferase: chlM (SynRCC307_2263).
  Magnesium protoporphyrin monomethyl ester <=> 13(1)-Hydroxy-magnesium-protoporphyrin IX 13-monomethyl ester. Magnesium protoporphyrin monomethyl ester + NADPH + H+ + Oxygen <=> 13(1)-Hydroxy-magnesium-protoporphyrin IX 13-monomethyl ester + NADP+ + H2O (R06265, EC 1.14.13.81). Catalysed by magnesium-protoporphyrin IX monomethyl ester (oxidative) cyclase: acsF (SynRCC307_1476).
  13(1)-Hydroxy-magnesium-protoporphyrin IX 13-monomethyl ester <=> 13(1)-Oxo-magnesium-protoporphyrin IX 13-monomethyl ester. 13(1)-Hydroxy-magnesium-protoporphyrin IX 13-monomethyl ester + NADPH + H+ + Oxygen <=> 13(1)-Oxo-magnesium-protoporphyrin IX 13-monomethyl ester + NADP+ + 2 H2O (R06266, EC 1.14.13.81). Catalysed by magnesium-protoporphyrin IX monomethyl ester (oxidative) cyclase: acsF.
  13(1)-Oxo-magnesium-protoporphyrin IX 13-monomethyl ester <=> Divinylprotochlorophyllide. 13(1)-Oxo-magnesium-protoporphyrin IX 13-monomethyl ester + NADPH + H+ + Oxygen <=> Divinylprotochlorophyllide + NADP+ + 2 H2O (R06267, EC 1.14.13.81). Catalysed by magnesium-protoporphyrin IX monomethyl ester (oxidative) cyclase: acsF.
  Biliverdin <=> (3Z)-Phycocyanobilin. Biliverdin + 4 Reduced ferredoxin <=> (3Z)-Phycocyanobilin + 4 Oxidized ferredoxin (R05817, EC 1.3.7.5). Catalysed by phycocyanobilin:ferredoxin oxidoreductase: pcyA (SynRCC307_1284).
  Biliverdin <=> 15,16-Dihydrobiliverdin. Biliverdin + Reduced ferredoxin <=> 15,16-Dihydrobiliverdin + Oxidized ferredoxin (R05818, EC 1.3.7.2). Catalysed by 15,16-dihydrobiliverdin:ferredoxin oxidoreductase: pebA (SynRCC307_2061).
  15,16-Dihydrobiliverdin <=> (3Z)-Phycoerythrobilin. 15,16-Dihydrobiliverdin + Reduced ferredoxin <=> (3Z)-Phycoerythrobilin + Oxidized ferredoxin (R05819, EC 1.3.7.3). Catalysed by phycoerythrobilin:ferredoxin oxidoreductase: pebB (SynRCC307_2062).
  Heme <=> Heme O. Heme + H2O + trans,trans-Farnesyl diphosphate <=> Heme O + Diphosphate (R07411, EC 2.5.1.141). Catalysed by heme o synthase: ctaB (SynRCC307_0674).
  Heme O <=> Heme A. Heme O + H2O + 2 Acceptor <=> Heme A + 2 Reduced acceptor (R07412, EC 1.17.99.9). Catalysed by heme a synthase: SynRCC307_0673.
  Heme <=> Biliverdin. Heme + 6 Reduced ferredoxin + 3 Oxygen + 6 H+ <=> Biliverdin + Fe2+ + CO + 6 Oxidized ferredoxin + 3 H2O (R11579, EC 1.14.15.20). Catalysed by heme oxygenase (biliverdin-producing, ferredoxin): ho1 (SynRCC307_0155).
  3-Phospho-D-glycerate <=> 3-Phospho-D-glyceroyl phosphate. ATP + 3-Phospho-D-glycerate <=> ADP + 3-Phospho-D-glyceroyl phosphate (R01512, EC 2.7.2.3). Catalysed by phosphoglycerate kinase: pgk (SynRCC307_2229).
  3-Phospho-D-glycerate <=> 3-Phosphonooxypyruvate. 3-Phospho-D-glycerate + NAD+ <=> 3-Phosphonooxypyruvate + NADH + H+ (R01513, EC 1.1.1.95). Catalysed by D-3-phosphoglycerate dehydrogenase / 2-oxoglutarate reductase: serA (SynRCC307_1844).
  L-Serine <=> Pyruvate. L-Serine <=> Pyruvate + Ammonia (R00220, EC 4.3.1.19). Catalysed by threonine dehydratase: ilvA (SynRCC307_1391).
  L-Homocysteine <=> L-Methionine. 5-Methyltetrahydrofolate + L-Homocysteine <=> Tetrahydrofolate + L-Methionine (R00946, EC 2.1.1.13). Catalysed by 5-methyltetrahydrofolate--homocysteine methyltransferase: metH (SynRCC307_1209).
  2-(2'-Methylthio)ethylmalic acid <=> 3-(2'-Methylthio)ethylmalic acid (R08620, EC 4.2.1.170). Catalysed by 3-isopropylmalate/(R)-2-methylmalate dehydratase large subunit: leuC.
  2-Oxo-5-methylthiopentanoic acid <=> Homomethionine. 2-Oxo-5-methylthiopentanoic acid + L-Amino acid <=> Homomethionine + 2-Oxo acid (R08622, EC 2.6.1.-). Catalysed by branched-chain amino acid aminotransferase: ilvE.
  2-Phospho-D-glycerate <=> Phosphoenolpyruvate. 2-Phospho-D-glycerate <=> Phosphoenolpyruvate + H2O (R00658, EC 4.2.1.11). Catalysed by enolase 1/2/3: eno (SynRCC307_2363).
  2-Phospho-D-glycerate <=> 3-Phospho-D-glycerate (R01518, EC 5.4.2.12). Catalysed by 2,3-bisphosphoglycerate-independent phosphoglycerate mutase: gpmI (SynRCC307_1857).
  Ammonia <=> L-Glutamine. L-Glutamine + H2O <=> L-Glutamate + Ammonia (R00256, EC 3.5.1.2, 6.3.5.5). Catalysed by carbamoyl-phosphate synthase large subunit: carB; carbamoyl-phosphate synthase small subunit: carA; phosphoribosylformylglycinamidine synthase subunit PurQ / glutaminase: purQ (SynRCC307_1240).
  L-Proline <=> (S)-1-Pyrroline-5-carboxylate. L-Proline + NAD+ <=> (S)-1-Pyrroline-5-carboxylate + NADH + H+ (R01248, EC 1.5.1.2). Catalysed by pyrroline-5-carboxylate reductase: proC (SynRCC307_0471).

This pathway is Biosynthesis of secondary metabolites - Synechococcus sp. RCC307.
KEGG pathway syr01110
